One subsystem of bsubtilis (hollowjellyfish0405/GEM-Analysis-gapseq-AlphaGEM-Zebrafish), a genome-scale metabolic model of an organism or community that the file does not name: 4 reactions and 3 genes.

reaction | equation | compartment | EC | gene rule | PMID
ATP:nicotinamide-nucleotide adenylyltransferase | ATP + Nicotinamide ribonucleotide <=> PPi + NAD | cytosol | 2.7.7.18 | sp_P54455_P54455 | -
Nicotinate-nucleotide:pyrophosphate phosphoribosyltransferase (carboxylating) | H+ + PRPP + Quinolinate => PPi + CO2 + Nicotinate ribonucleotide | cytosol | 2.4.2.19 | sp_P39666_P39666 | -
ATP:nicotinamide-nucleotide adenylyltransferase | ATP + Nicotinate ribonucleotide <=> PPi + Deamido-NAD | cytosol | 2.7.7.18 | sp_P54455_P54455 | -
deamido-NAD+:ammonia ligase (AMP-forming) | NH3 + ATP + Deamido-NAD => PPi + 2 H+ + AMP + NAD | cytosol | 6.3.1.5 | sp_P08164_P08164 | -

Genes: sp_P54455_P54455, sp_P08164_P08164, sp_P39666_P39666

Subsystem: NAD biosynthesis from 2-amino-3-carboxymuconate semialdehyde